Lactobacillus helveticus CIRM-BIA 953 (Tjmoutinho/Lactobacillus): genome-scale metabolic model of Lactobacillus helveticus
File 1226335.3.xml in the GitHub repository Tjmoutinho/Lactobacillus.

The model has 970 reactions, 1046 metabolites and 464 genes. Metabolites by compartment: cytosol 955, extracellular 91.
The model file names no subsystems; reactions are grouped by the subsystem or pathway that their identifiers have in BiGG, VMH, KEGG or MetaCyc, so a group may be only a fragment of its pathway.

Subsystems (reactions, genes):
- Reactions with no subsystem: 279, 200
- Exchange and demand reactions: 92, 0
- Transport: 91, 55
- Purine metabolism: 51, 44
- Pyrimidine metabolism: 42, 40
- Porphyrin and chlorophyll metabolism: 24, 1
- Glycine, serine and threonine metabolism: 19, 23
- Fatty acid biosynthesis: 18, 4
- Glycolysis / Gluconeogenesis: 17, 22
- Pentose phosphate pathway: 14, 14
- Galactose metabolism: 13, 17
- Amino sugar and nucleotide sugar metabolism: 12, 12
- Starch and sucrose metabolism: 11, 11
- One carbon pool by folate: 11, 8
- Cysteine and methionine metabolism: 10, 11
- Pantothenate and CoA biosynthesis: 10, 5
- Nicotinate and nicotinamide metabolism: 10, 11
- Glycerophospholipid metabolism: 9, 9
- Terpenoid backbone biosynthesis: 9, 7
- Alanine, aspartate and glutamate metabolism: 8, 8
- Arginine and proline metabolism: 8, 8
- Pyruvate metabolism: 8, 11
- Peptidoglycan biosynthesis: 7, 4
- Lysine biosynthesis: 7, 4
- Fructose and mannose metabolism: 7, 12
- Naphthalene degradation: 7, 2
- Ubiquinone and other terpenoid-quinone biosynthesis: 7, 2
- Propanoate metabolism: 6, 10
- Vitamin B6 metabolism: 6, 4
- Fatty acid elongation: 6, 1
- Anthocyanin biosynthesis: 6, 1
- Glyoxylate and dicarboxylate metabolism: 6, 6
- Histidine metabolism: 6, 6
- Thiamine metabolism: 6, 5
- Tryptophan metabolism: 5, 2
- Pentose and glucuronate interconversions: 5, 8
- Sphingolipid metabolism: 4, 5
- Primary bile acid biosynthesis: 4, 1
- Atrazine degradation: 4, 3
- Retinol metabolism: 4, 2
- Valine, leucine and isoleucine degradation: 4, 2
- Tyrosine metabolism: 4, 3
- Geraniol degradation: 3, 1
- Chloroalkane and chloroalkene degradation: 3, 2
- Drug metabolism - cytochrome P450: 3, 1
- Glutathione metabolism: 3, 4
- D-Glutamine and D-glutamate metabolism: 3, 3
- Limonene and pinene degradation: 2, 1
- Methane metabolism: 2, 4
- Taurine and hypotaurine metabolism: 2, 5
- Phenylalanine metabolism: 2, 2
- Fatty Acid Degradation: 2, 2
- Steroid biosynthesis: 2, 1
- Riboflavin metabolism: 2, 1
- Carbon fixation in photosynthetic organisms: 2, 3
- Ether lipid metabolism: 2, 1
- Polycyclic aromatic hydrocarbon degradation: 2, 1
- Streptomycin biosynthesis: 2, 3
- D-Alanine metabolism: 2, 3
- Carotenoid biosynthesis: 2, 2
- Glycerolipid metabolism: 2, 4
- Glycosphingolipid biosynthesis - ganglio series: 2, 3
- Benzoate degradation: 2, 2
- Drug metabolism - other enzymes: 2, 2
- Folate biosynthesis: 2, 1
- S-adenosyl-L-methionine cycle I: 1, 2
- (aminomethyl)phosphonate degradation: 1, 1
- beta-Alanine metabolism: 1, 1
- Phosphonate and phosphinate metabolism: 1, 1
- pyruvate fermentation to opines: 1, 1
- L-proline biosynthesis II (from arginine): 1, 3
- poly(ribitol phosphate) wall teichoic acid biosynthesis I (B. subtilis): 1, 1
- fructan biosynthesis: 1, 2
- glycerol degradation I: 1, 1
- citrate lyase activation: 1, 1
- Clavulanic acid biosynthesis: 1, 1
- Synthesis and degradation of ketone bodies: 1, 1
- Lysine degradation: 1, 0
- Flavone and flavonol biosynthesis: 1, 1
- Butanoate metabolism: 1, 1
- rubber biosynthesis: 1, 1
- Nitrogen metabolism: 1, 1
- sophoraflavanone G biosynthesis: 1, 1
- glycerol degradation V: 1, 3
- heterolactic fermentation: 1, 1
- ATP biosynthesis: 1, 5
- Citrate cycle (TCA cycle): 1, 1
- Lipopolysaccharide biosynthesis: 1, 1
- superpathway of methylglyoxal degradation: 1, 2
- dibenzothiophene desulfurization: 1, 1
- lactose degradation II: 1, 2
- Cyanoamino acid metabolism: 1, 1
- Metabolism of xenobiotics by cytochrome P450: 1, 1
- Ascorbate and aldarate metabolism: 1, 1
- L-methionine salvage from L-homocysteine: 1, 1
- vicianin bioactivation: 1, 1
- L-lysine biosynthesis V: 1, 1
- C5-Branched dibasic acid metabolism: 1, 1
- sedoheptulose bisphosphate bypass: 1, 3
- pentose phosphate pathway (oxidative branch) I: 1, 1
- 2'-deoxymugineic acid phytosiderophore biosynthesis: 1, 1
- superpathway of pentose and pentitol degradation: 1, 2
- superpathway of chorismate metabolism: 1, 0
- L-leucine degradation I: 1, 0
- aminopropanol phosphate biosynthesis II: 1, 0
- enterobacterial common antigen biosynthesis: 1, 0
- L-isoleucine degradation I: 1, 0

Biomass reaction GramPositiveBiomass auto biomass: 41.2914 ATP + 0.00793966 NAD + 0.00793966 NADP + 0.00793966 CoA + 0.00793966 FAD + 0.00793966 Pyridoxal phosphate + 0.00793966 S-Adenosyl-L-methionine + 0.261005 L-Glutamate + 0.00793966 Heme + 0.00793966 Mn2+ + 0.409331 Glycine + 0.00793966 Zn2+ + 0.267561 L-Alanine + 0.0424026 GTP + 0.323695 L-Lysine + 0.148326 L-Aspartate + 0.00793966 GSH + 0.00793966 Sulfate + 0.193398 L-Arginine + 0.0261242 CTP + 0.261005 L-Glutamine + 0.216753 L-Serine + 0.00793966 TPP + 0.00793966 Cu2+ + 0.113498 L-Methionine + 0.0282247 UTP + 0.00793966 Ca2+ + 0.0544956 L-Tryptophan + 0.176189 L-Phenylalanine + 41.257 H+ + 0.11104 L-Tyrosine + 0.056954 L-Cysteine + 0.00793966 Tetrahydrofolate + 0.00793966 Cl- + 0.34746 L-Leucine + 0.0169325 dATP + 0.00793966 Putrescine + 0.0819482 L-Histidine + 0.161028 L-Proline + 0.148326 L-Asparagine + 0.00793966 Co2+ + 0.307716 L-Valine + 0.186842 L-Threonine + 0.00793966 Calomide + 0.00793966 10-Formyltetrahydrofolate + 0.00793966 K+ + 0.00793966 Riboflavin + 0.00994449 dGTP + 0.00793966 Mg + 0.00793966 Spermidine + 0.270429 L-Isoleucine + 0.00793966 5-Methyltetrahydrofolate + 0.00994449 dCTP + 0.0169325 TTP + 0.00793966 Siroheme + 0.00180606 Bactoprenyl diphosphate + 0.00793966 Fe2+ + 0.00793966 fe3 + 0.00180606 tcam + 0.00793966 ACP + 0.00793966 2-Demethylmenaquinone 8 + 0.00793966 Menaquinone 8 + 0.00858713 phosphatidylethanolamine dioctadecanoyl + 0.00858713 Phosphatidylglycerol dioctadecanoyl + 0.00793966 Ubiquinone-8 + 0.00180606 Peptidoglycan polymer (n subunits) + 0.00180606 glycerol teichoic acid (n=45), linked, unsubstituted + 0.00180606 glycerol teichoic acid (n=45), linked, D-ala substituted + 0.00180606 glycerol teichoic acid (n=45), linked, glucose substituted + 0.00858713 Diisoheptadecanoylphosphatidylethanolamine + 0.00858713 Dianteisoheptadecanoylphosphatidylethanolamine + 0.00858713 Diisoheptadecanoylphosphatidylglycerol + 0.00858713 Dianteisoheptadecanoylphosphatidylglycerol + 0.00180606 Stearoyllipoteichoic acid (n=24), linked, unsubstituted + 0.00180606 Isoheptadecanoyllipoteichoic acid (n=24), linked, unsubstituted + 0.00180606 Anteisoheptadecanoyllipoteichoic acid (n=24), linked, unsubstituted + 0.00180606 Stearoyllipoteichoic acid (n=24), linked, glucose substituted + 0.00180606 Isoheptadecanoyllipoteichoic acid (n=24), linked, glucose substituted + 0.00180606 Anteisoheptadecanoyllipoteichoic acid (n=24), linked, glucose substituted + 0.00180606 Stearoyllipoteichoic acid (n=24), linked, N-acetyl-D-glucosamine + 0.00180606 Isoheptadecanoyllipoteichoic acid (n=24), linked, N-acetyl-D-glucosamine + 0.00180606 Anteisoheptadecanoyllipoteichoic acid (n=24), linked, N-acetyl-D-glucosamine + 0.00180606 Stearoyllipoteichoic acid (n=24), linked, D-alanine substituted + 0.00180606 Isoheptadecanoyllipoteichoic acid (n=24), linked, D-alanine substituted + 0.00180606 Anteisoheptadecanoyllipoteichoic acid (n=24), linked, D-alanine substituted + 0.00858713 Stearoylcardiolipin (B. subtilis) + 0.00858713 Isoheptadecanoylcardiolipin (B. subtilis) + 0.00858713 Anteisoheptadecanoylcardiolipin (B. subtilis) + Protein biosynthesis + DNA replication + RNA transcription => 45.354 H2O + 41.257 ADP + 41.2491 Phosphate + 0.1849 PPi + 0.00793966 Dimethylbenzimidazole + 0.00793966 Cobinamide + Biomass + 0.00793966 apo-ACP + 0.00722423 Peptidoglycan polymer (n-1 subunits)